# Liver carboxylesterase 1 (gene CES1, UniProt P23141, HMDBP00497, locus 16q22.2); also called ACAT, Acyl-coenzyme A:cholesterol acyltransferase, Brain carboxylesterase hBr1, Cocaine carboxylesterase, Egasyn, HMSE, Monocyte/macrophage serine esterase, REH, Retinyl ester hydrolase, Serine esterase 1, TGH, Triacylglycerol hydrolase, Carboxylesterase 1, Methylumbelliferyl-acetate deacetylase 1, CE-1, hCE-1 (part 28 of 28)

Organism: Homo sapiens

## Associated metabolites
Isotheaflavin 3'-gallate; Neobignonoside; Heterophylliin G; Theaflavate B; Theaflavate A; Comosin; Mulberrofuran M; Junosmarin; Putranjivain A; Prunin 4'',6''-di-O-gallate; Cyanidin 3-O-[4-Hydroxycinnamoyl-(->6)-[4-hydroxy-3,5-dimethoxycinnamoyl-(->2)-b-D-glucopyranosyl-(1->2)]-b-D-glucopyranoside] 5-O-(6-O-malonyl-b-D-glucopyranoside); Cyanidin 3-O-[[4-Hydroxy-3,5-dimethoxycinnamoyl-(->2)-b-D-glucopyranosyl-(1->2)]-[4-hydroxy-3-methoxycinnamoyl-(->6)]-b-D-glucopyranoside] 5-O-(6-O-malonyl-b-D-glucopyranoside); Monardaein; Pelargonidin 3-O-[b-D-Glucopyranosyl-(1->2)-[4-hydroxycinnamoyl-(->6)]-b-D-glucopyranoside](E-) 5-O-(6-O-malonyl-b-D-glucopyranoside); Pelargonidin 3-O-[b-D-Glucopyranosyl-(1->2)-[4-hydroxycinnamoyl-(->6)]-b-D-glucopyranoside](E-) 5-O-b-D-glucopyranoside; Pelargonidin 3-O-[b-D-Glucopyranosyl-(1->2)-[4-hydroxy-3-methoxy-(E)-cinnamoyl-(->6)]-b-D-glucopyranoside] 5-O-(6-O-malonyl-b-D-glucopyranoside); YGM 5A; YGM 4B; YGM 1A; YGM 1B; YGM 3; Myricetin 3-(6-acetylgalactoside); Myricetin 7-(6''-galloylglucoside); 6''-Acetylapiin; Myricanol 5-(6-galloylglucoside); 3-Methylellagic acid 8-(2-acetylrhamnoside); Delphinidin 3-lathyroside 5-(6-acetylglucoside); 5,8-Dihydroxy-3-(4-hydroxybenzyl)-7-methoxy-4-chromanone 8-acetate; 7-(4-Carboxy-3-hydroxy-3-methylbutanoyl)sudachitin 4'-glucoside; Apigenin 7-O-(2''-O-acetylglucoside); 2'',3''-Diacetylcosmosiin; Granatin B; Furcelleran; 3'-Galloylprodelphinidin B2; 3,3'-Digalloylprodelphinidin B2; Epicatechin 3-O-gallate-(4beta->6)-epicatechin 3-O-gallate-(4beta->8)-epicatechin 3-O-gallate; o-Tolyl salicylate; ent-Epicatechin-(4alpha->8)-ent-epicatechin 3-gallate; ent-Epicatechin-(4alpha->8)-ent-epicatechin 3,3'-digallate; Malvidin 3-(6-acetylglucoside); Malvidin 3-(6-coumaroylglucoside) 5-glucoside; Eujambin; Procyanidin C1 3,3',3''-tri-O-gallate; Formononetin 7-(2-p-hydroxybenzoylglucoside); Medicarpin 3-O-(6'-malonylglucoside); 2'',6''-Di-O-acetylisoorientin; (R)-Heraclenol 2'-(3-methyl-2-butenoate); (R)-Byakangelicinn 2'-(3-methylbutanoate); 6''-O-Malonylwistin; Methyl 4,6-di-O-galloyl-beta-D-glucopyranoside; Methyl 6-O-galloyl-beta-D-glucopyranoside; 1,2,6-Trigalloyl-beta-D-glucopyranose; Methyl 3,4,6-tri-O-galloyl-beta-D-glucopyranoside; Methyl 2,3,4,6-tetra-O-galloyl-beta-D-glucopyranoside; 1,2,3,6-Tetragalloyl-beta-D-glucopyranose; 1,2,4,6-Tetragalloyl-beta-D-glucopyranose; 6'-Malonyltrifolirhizin; Sanguiin H10; Formononetin 7-(6''-methylmalonylglucoside); Camellianin A; Punicafolin; (2S,4S,6S)-2-[2-(4-Hydroxy-3-meyhoxyphenyl)ethyl]tetrahydro-6-(4,5-dihydroxy-3-methoxyphenyl)-2H-pyran-4-yl 4-acetate; Theaflavin 3,3'-digallate; Bile acid

## Pathways
Capecitabine Action Pathway (SMP00469); Capecitabine Metabolism Pathway (SMP00607); Drug metabolism - other enzymes (map00983); Heroin Action Pathway (SMP00407); Heroin Metabolism Pathway (SMP00623); Irinotecan Action Pathway (SMP00433); Irinotecan Metabolism Pathway (SMP00600); Mycophenolic Acid Metabolism Pathway (SMP00652)

## Gene Ontology
Biological process: response to toxin
Cellular component: endoplasmic reticulum lumen
Molecular function: carboxylesterase activity; methylumbelliferyl-acetate deacetylase activity; methyl salicylate esterase activity; methyl jasmonate esterase activity; methyl indole-3-acetate esterase activity; retinyl-palmitate esterase activity

## References
PMID 14702039, PMID 15489334, PMID 15616553, PMID 1918003, PMID 8218228, PMID 8406473, PMID 8049197, PMID 10562416, PMID 11015575, PMID 11812220, PMID 10518925, PMID 7980644, PMID 9490062, PMID 8597091, PMID 12022871, PMID 1997784, PMID 2070086, PMID 1748313, PMID 18485328, PMID 12725862, PMID 12679808